fuc101 (y1zh2/the-GEM-of-Kosakonia): Methylglyoxal Metabolism
Organism: an organism or community that the file does not name
6 reactions and 17 genes.
The model file names no subsystems; reactions are grouped by the subsystem or pathway that their identifiers have in BiGG, VMH, KEGG or MetaCyc, so a group may be only a fragment of its pathway.

- H+ + D-Lactaldehyde + NADH => (R)-Propane-1,2-diol + NAD+ in the cytosol. Lacaldehyde reductase (R-propane-1,2-diol forming) (EC 1.1.1.77), no gene assigned.
- Dihydroxyacetone phosphate => Methylglyoxal + Phosphate in the cytosol. Methylglyoxal synthase (EC 4.2.3.3), encoded by orf02791 (can also be spontaneous).
- H+ + Methylglyoxal + NADPH => Acetol cytosol + NADP+ in the cytosol. Aldose reductase (methylglyoxal) (EC 1.1.1.-), encoded by orf00614 or orf00615 or orf00627 or orf00791 or orf01252 or orf02085 or orf02443 or orf02547 or orf02597 or orf03136 or orf03483.
- H2O + Methylglyoxal => H+ + D-Lactate in the cytosol. Glyoxalase III (EC 4.2.1.130), encoded by orf03001.
- Reduced glutathione + Methylglyoxal => (R)-S-Lactoylglutathione in the cytosol. Lactoylglutathione lyase (EC 4.4.1.5), encoded by orf01663 or orf02447 or orf03499.
- H2O + (R)-S-Lactoylglutathione => Reduced glutathione + H+ + D-Lactate in the cytosol. Hydroxyacylglutathione hydrolase (EC 3.1.2.6), encoded by orf03479.